One subsystem of BiGGr 562_59071, a genome-scale metabolic model of Escherichia coli (genome 562.59071): 132 reactions and 101 genes.
The model file names no subsystems; reactions are grouped by the subsystem or pathway that their identifiers have in BiGG, VMH, KEGG or MetaCyc, so a group may be only a fragment of its pathway.

1. N-acetylmuramate transport via diffusion (extracellular to periplasm)
   N-Acetylmuramate [extracellular space] => N-Acetylmuramate [periplasm]
   Genes: OMCLBPEP_02793 or OMCLBPEP_03498 or OMCLBPEP_03962 or OMCLBPEP_01654

2. N-acetylmuramate transport via PEP:Pyr PTS (periplasm)
   N-Acetylmuramate [periplasm] + phosphonatoenolpyruvate [cytosol] => N-acetyl-beta-muramate 6-phosphate [cytosol] + pyruvate [cytosol]
   Genes: OMCLBPEP_01468 and OMCLBPEP_01469 and OMCLBPEP_01470 and OMCLBPEP_01457

3. Nitrate reductase (Ubiquinol-8)
   nitrate [periplasm] + ubiquinol-8 [cytosol] => H2O [periplasm] + nitrite [periplasm] + ubiquinone-8 [cytosol]
   Genes: OMCLBPEP_01665 and OMCLBPEP_01668 and OMCLBPEP_01666 and OMCLBPEP_01664 and OMCLBPEP_01667

4. Nitrite Reductase (Menaquinole-8, periplasm)
   2 hydron [periplasm] + 3 menaquinol-8 [cytosol] + nitrite [periplasm] => 2 H2O [periplasm] + 3 menaquinone-8 [cytosol] + ammonium [periplasm]
   Genes: OMCLBPEP_02128 and OMCLBPEP_02129 and OMCLBPEP_02130 and OMCLBPEP_02131

5. DsbA protein reoxidation reaction (anaerobic)
   Periplasmic protein disulfide isomerase I (reduced) [periplasm] + menaquinone-8 [cytosol] => Periplasmic protein disulfide isomerase I (oxidized) [periplasm] + menaquinol-8 [cytosol]
   Genes: OMCLBPEP_03728 and OMCLBPEP_04764

6. Nitrate reductase (Menaquinol-8) (periplasm)
   2 hydron [cytosol] + menaquinol-8 [cytosol] + nitrate [cytosol] => H2O [cytosol] + 2 hydron [periplasm] + menaquinone-8 [cytosol] + nitrite [cytosol]
   Genes: (OMCLBPEP_04051 and OMCLBPEP_04052 and OMCLBPEP_04050 and OMCLBPEP_04049) or (OMCLBPEP_03772 and OMCLBPEP_03775 and OMCLBPEP_03774 and OMCLBPEP_03773)

7. Coprogen transport via ton system (extracellular)
   Coprogen [extracellular space] + hydron [periplasm] => Coprogen [periplasm] + hydron [cytosol]
   Genes: OMCLBPEP_03668 and OMCLBPEP_03798 and OMCLBPEP_00710 and OMCLBPEP_00709

8. Coprogen transport via ABC system (periplasm)
   ATP(4-) [cytosol] + Coprogen [periplasm] + H2O [cytosol] => ADP(3-) [cytosol] + Coprogen [cytosol] + hydron [cytosol] + phosphate [cytosol]
   Genes: OMCLBPEP_02678 and OMCLBPEP_02680 and OMCLBPEP_02679

9. Nitrate reductase (Ubiquinol-8) (periplasm)
   2 hydron [cytosol] + nitrate [cytosol] + ubiquinol-8 [cytosol] => H2O [cytosol] + 2 hydron [periplasm] + nitrite [cytosol] + ubiquinone-8 [cytosol]
   Genes: (OMCLBPEP_04051 and OMCLBPEP_04052 and OMCLBPEP_04050 and OMCLBPEP_04049) or (OMCLBPEP_03772 and OMCLBPEP_03775 and OMCLBPEP_03774 and OMCLBPEP_03773)

10. Fe-enterobactin transport via ton system (extracellular)
   Fe-enterobactin [extracellular space] + hydron [periplasm] => Fe-enterobactin [periplasm] + hydron [cytosol]
   Genes: OMCLBPEP_03075 and OMCLBPEP_03798 and OMCLBPEP_00710 and OMCLBPEP_00709

11. Fe-enterobactin transport via ABC system (periplasm)
   ATP(4-) [cytosol] + Fe-enterobactin [periplasm] + H2O [cytosol] => ADP(3-) [cytosol] + Fe-enterobactin [cytosol] + hydron [cytosol] + phosphate [cytosol]
   Genes: OMCLBPEP_03081 and OMCLBPEP_03084 and OMCLBPEP_03082 and OMCLBPEP_03080

12. thymidine transport in via proton symport (periplasm)
   hydron [periplasm] + thymidine [periplasm] <=> hydron [cytosol] + thymidine [cytosol]
   Genes: GAP

13. adenosine transport in via proton symport (periplasm)
   adenosine [periplasm] + hydron [periplasm] <=> adenosine [cytosol] + hydron [cytosol]
   Genes: GAP

14. cytidine transport in via proton symport (periplasm)
   cytidine [periplasm] + hydron [periplasm] <=> cytidine [cytosol] + hydron [cytosol]
   Genes: GAP

15. Ferroxamine (minus Fe3) secretion (to extracellular)
   Ferroxamine minus Fe(3) [periplasm] + hydron [periplasm] => Ferroxamine minus Fe(3) [extracellular space] + hydron [cytosol]

16. Fe(III)hydroxamate unloaded secretion (extracellular)
   Fe(III)hydoxamate, unloaded [periplasm] + hydron [periplasm] => Fe(III)hydoxamate, unloaded [extracellular space] + hydron [cytosol]

17. Ferroxamine (minus Fe3) secretion (to periplasm)
   Ferroxamine minus Fe(3) [cytosol] + hydron [periplasm] => Ferroxamine minus Fe(3) [periplasm] + hydron [cytosol]

18. Ferrichrome (minus Fe) secretion (to periplasm)
   Ferrichrome minus Fe(III) [cytosol] + hydron [periplasm] => Ferrichrome minus Fe(III) [periplasm] + hydron [cytosol]

19. Ferrichrome (minus Fe) secretion (to extracellular)
   Ferrichrome minus Fe(III) [periplasm] + hydron [periplasm] => Ferrichrome minus Fe(III) [extracellular space] + hydron [cytosol]

20. Nitrite Reductase (Ubiquinole-8, periplasm)
   2 hydron [periplasm] + nitrite [periplasm] + 3 ubiquinol-8 [cytosol] => 2 H2O [periplasm] + ammonium [periplasm] + 3 ubiquinone-8 [cytosol]
   Genes: OMCLBPEP_02128 and OMCLBPEP_02129 and OMCLBPEP_02130 and OMCLBPEP_02131

21. GlcNAc-anhMurNAc tripeptide transport in via proton symport (periplasm)
   N-Acetyl-D-glucosamine(anhydrous)N-Acetylmuramyl-tripeptide [periplasm] + hydron [periplasm] => N-Acetyl-D-glucosamine(anhydrous)N-Acetylmuramyl-tripeptide [cytosol] + hydron [cytosol]
   Genes: OMCLBPEP_02944

22. GlcNAc-anhMurNAc tetrapeptide transport in via proton symport (periplasm)
   N-Acetyl-D-glucosamine(anhydrous)N-Acetylmuramyl-tetrapeptide [periplasm] + hydron [periplasm] => N-Acetyl-D-glucosamine(anhydrous)N-Acetylmuramyl-tetrapeptide [cytosol] + hydron [cytosol]
   Genes: OMCLBPEP_02944

23. GlcNAc-anhMurNAc transport in via proton symport (periplasm)
   N-Acetyl-D-glucosamine(anhydrous)N-Acetylmuramic acid [periplasm] + hydron [periplasm] => N-Acetyl-D-glucosamine(anhydrous)N-Acetylmuramic acid [cytosol] + hydron [cytosol]
   Genes: OMCLBPEP_02944

24. Coprogen unloaded secretion
   Coprogen unloaded (no Fe(III)) [cytosol] + hydron [periplasm] => Coprogen unloaded (no Fe(III)) [periplasm] + hydron [cytosol]

25. Coprogen unloaded secretion (extracellular)
   Coprogen unloaded (no Fe(III)) [periplasm] + hydron [periplasm] => Coprogen unloaded (no Fe(III)) [extracellular space] + hydron [cytosol]

26. Ferrichrome transport via ton system (extracellular)
   Ferrichrome [extracellular space] + hydron [periplasm] => Ferrichrome [periplasm] + hydron [cytosol]
   Genes: OMCLBPEP_03798 and OMCLBPEP_00710 and OMCLBPEP_00709 and OMCLBPEP_02677

27. Ferrichrome transport via ABC system (periplasm)
   ATP(4-) [cytosol] + Ferrichrome [periplasm] + H2O [cytosol] => ADP(3-) [cytosol] + Ferrichrome [cytosol] + hydron [cytosol] + phosphate [cytosol]
   Genes: OMCLBPEP_02680 and OMCLBPEP_02679 and OMCLBPEP_02678

28. Aerobactin transport via ton system (extracellular)
   Aerobactin [extracellular space] + hydron [periplasm] => Aerobactin [periplasm] + hydron [cytosol]

29. Aerobactin transport via ABC system (periplasm)
   Aerobactin [periplasm] + ATP(4-) [cytosol] + H2O [cytosol] => ADP(3-) [cytosol] + Aerobactin [cytosol] + hydron [cytosol] + phosphate [cytosol]
   Genes: OMCLBPEP_02678 and OMCLBPEP_02680 and OMCLBPEP_02679

30. Fe(III)hydroxamine transport via ton system (extracellular)
   Fe(III)hydroxamate [extracellular space] + hydron [periplasm] => Fe(III)hydroxamate [periplasm] + hydron [cytosol]
   Genes: OMCLBPEP_03798 and OMCLBPEP_00710 and OMCLBPEP_00709 and OMCLBPEP_02677

31. Ferric-dicitrate transport via ABC system (periplasm)
   ATP(4-) [cytosol] + Fe(III)hydroxamate [periplasm] + H2O [cytosol] => ADP(3-) [cytosol] + Fe(III)hydroxamate [cytosol] + hydron [cytosol] + phosphate [cytosol]
   Genes: OMCLBPEP_02678 and OMCLBPEP_02679 and OMCLBPEP_02680

32. Fe(III)hydroxamate unloaded secretion
   Fe(III)hydoxamate, unloaded [cytosol] + hydron [periplasm] => Fe(III)hydoxamate, unloaded [periplasm] + hydron [cytosol]

33. Ferric 2,3-dihydroxybenzoylserine transport via ton system (extracellular)
   Ferric 2,3-dihydroxybenzoylserine [extracellular space] + hydron [periplasm] => Ferric 2,3-dihydroxybenzoylserine [periplasm] + hydron [cytosol]
   Genes: (OMCLBPEP_03798 and OMCLBPEP_00710 and OMCLBPEP_00709 and OMCLBPEP_03373) or (OMCLBPEP_03798 and OMCLBPEP_00710 and OMCLBPEP_00709 and OMCLBPEP_01731)

34. Ferroxamine transport via ton system (extracellular)
   Generic ferrioxamine-Fe-III [extracellular space] + hydron [periplasm] => Generic ferrioxamine-Fe-III [periplasm] + hydron [cytosol]
   Genes: OMCLBPEP_02677 and OMCLBPEP_03798 and OMCLBPEP_00710 and OMCLBPEP_00709

35. Ferroxamine transport via ABC system (periplasm)
   ATP(4-) [cytosol] + Generic ferrioxamine-Fe-III [periplasm] + H2O [cytosol] => ADP(3-) [cytosol] + Generic ferrioxamine-Fe-III [cytosol] + hydron [cytosol] + phosphate [cytosol]
   Genes: OMCLBPEP_02679 and OMCLBPEP_02680 and OMCLBPEP_02678

36. 2,3-diaminopropionate transport in via proton symport
   2,3-diaminopropionate [periplasm] + hydron [periplasm] => 2,3-diaminopropionate [cytosol] + hydron [cytosol]

37. Fusidic acid transport via TolC system
   Fusidic acid [periplasm] + hydron [periplasm] => Fusidic acid [extracellular space] + hydron [cytosol]
   Genes: (OMCLBPEP_02973 and OMCLBPEP_00684 and OMCLBPEP_02972) or (OMCLBPEP_02973 and OMCLBPEP_00684 and OMCLBPEP_01425)

38. Fusidic acid transport via diffusion (extracellular to periplasm)
   Fusidic acid [extracellular space] <=> Fusidic acid [periplasm]
   Genes: OMCLBPEP_01654 or OMCLBPEP_03498 or OMCLBPEP_03962 or OMCLBPEP_02793

39. Indole transport via proton symport, irreversible (periplasm)
   hydron [periplasm] + 3H-indole [periplasm] => hydron [cytosol] + 3H-indole [cytosol]
   Genes: OMCLBPEP_00560

40. 1-O-methyl-Beta-D-glucuronate transport via proton symport (periplasm)
   hydron [periplasm] + 1-O-methyl-Beta-D-glucuronate [periplasm] => hydron [cytosol] + 1-O-methyl-Beta-D-glucuronate [cytosol]
   Genes: OMCLBPEP_04225

41. Ferric-dicitrate transport via ton system (extracellular)
   Fe(III)dicitrate [extracellular space] + hydron [periplasm] => Fe(III)dicitrate [periplasm] + hydron [cytosol]
   Genes: GAP

42. Iron transport from ferric-dicitrate via ABC system (periplasm)
   ATP(4-) [cytosol] + Fe(III)dicitrate [periplasm] + H2O [cytosol] => ADP(3-) [cytosol] + 2 citrate(3-) [cytosol] + iron(3+) [cytosol] + hydron [cytosol] + phosphate [cytosol]
   Genes: GAP

43. Nitrate reductase (Menaquinol-8) (periplasm)
   menaquinol-8 [cytosol] + nitrate [periplasm] => H2O [periplasm] + menaquinone-8 [cytosol] + nitrite [periplasm]
   Genes: OMCLBPEP_01664 and OMCLBPEP_01667 and OMCLBPEP_01668

44. L-ascorbate transport via PEP:Pyr PTS (periplasm)
   L-ascorbic acid [periplasm] + phosphonatoenolpyruvate [cytosol] => L-ascorbate-6-phosphate [cytosol] + pyruvate [cytosol]
   Genes: OMCLBPEP_02312 and OMCLBPEP_02310 and OMCLBPEP_01470 and OMCLBPEP_01469 and OMCLBPEP_02311

45. Maltotriose transport via diffusion (extracellular to periplasm) irreversible
   Maltotriose [extracellular space] => Maltotriose [periplasm]
   Genes: OMCLBPEP_04574

46. Maltotriose transport via ABC system (periplasm)
   ATP(4-) [cytosol] + H2O [cytosol] + Maltotriose [periplasm] => ADP(3-) [cytosol] + hydron [cytosol] + Maltotriose [cytosol] + phosphate [cytosol]
   Genes: OMCLBPEP_04577 and OMCLBPEP_04575 and OMCLBPEP_04578 and OMCLBPEP_04579

47. MaltotetraoseMaltotriose transport via diffusion (extracellular to periplasm) irreversible
   Maltotetraose [extracellular space] => Maltotetraose [periplasm]
   Genes: OMCLBPEP_04574

48. Maltotetraose transport via ABC system (periplasm)
   ATP(4-) [cytosol] + H2O [cytosol] + Maltotetraose [periplasm] => ADP(3-) [cytosol] + hydron [cytosol] + Maltotetraose [cytosol] + phosphate [cytosol]
   Genes: OMCLBPEP_04578 and OMCLBPEP_04579 and OMCLBPEP_04577 and OMCLBPEP_04575

49. MaltopentaoseMaltotriose transport via diffusion (extracellular to periplasm) irreversible
   Maltopentaose [extracellular space] => Maltopentaose [periplasm]
   Genes: OMCLBPEP_04574

50. Maltopentaose transport via ABC system (periplasm)
   ATP(4-) [cytosol] + H2O [cytosol] + Maltopentaose [periplasm] => ADP(3-) [cytosol] + hydron [cytosol] + Maltopentaose [cytosol] + phosphate [cytosol]
   Genes: OMCLBPEP_04575 and OMCLBPEP_04579 and OMCLBPEP_04578 and OMCLBPEP_04577

51. Thiosulfate transport via diffusion (extracellular to periplasm)
   Thiosulfate [extracellular space] <=> Thiosulfate [periplasm]
   Genes: OMCLBPEP_02793 or OMCLBPEP_03498 or OMCLBPEP_03962 or OMCLBPEP_01654

52. Thiosulfate transport via ABC system (periplasm)
   ATP(4-) [cytosol] + H2O [cytosol] + Thiosulfate [periplasm] => ADP(3-) [cytosol] + hydron [cytosol] + phosphate [cytosol] + Thiosulfate [cytosol]
   Genes: (OMCLBPEP_01463 and OMCLBPEP_01464 and OMCLBPEP_01462 and OMCLBPEP_04701) or (OMCLBPEP_01464 and OMCLBPEP_01461 and OMCLBPEP_01462 and OMCLBPEP_01463)

53. Lipid (cold) A transport via ABC system (periplasm)
   ATP(4-) [cytosol] + H2O [cytosol] + Cold adapted KDO(2)-lipid (A) [cytosol] => ADP(3-) [cytosol] + hydron [cytosol] + Cold adapted KDO(2)-lipid (A) [periplasm] + phosphate [cytosol]
   Genes: OMCLBPEP_03483

54. Cold lipid A transport via ABC system (periplasm to extracellular)
   ATP(4-) [cytosol] + H2O [cytosol] + Cold adapted KDO(2)-lipid (A) [periplasm] => ADP(3-) [cytosol] + hydron [cytosol] + Cold adapted KDO(2)-lipid (A) [extracellular space] + phosphate [cytosol]
   Genes: OMCLBPEP_02381 and OMCLBPEP_02380 and OMCLBPEP_00522 and OMCLBPEP_00520 and OMCLBPEP_00521 and OMCLBPEP_02586 and OMCLBPEP_03133

55. D-methionine transport via diffusion (extracellular to periplasm)
   D-Methionine [extracellular space] <=> D-Methionine [periplasm]
   Genes: OMCLBPEP_02793 or OMCLBPEP_03498 or OMCLBPEP_03962 or OMCLBPEP_01654

56. D-methionine transport via ABC system (periplasm)
   ATP(4-) [cytosol] + H2O [cytosol] + D-Methionine [periplasm] => ADP(3-) [cytosol] + hydron [cytosol] + D-Methionine [cytosol] + phosphate [cytosol]
   Genes: OMCLBPEP_02726 and OMCLBPEP_02727 and OMCLBPEP_02725

57. 1,4-alpha-D-glucan transport via diffusion (extracellular to periplasm) irreversible
   1,4-alpha-D-glucan [extracellular space] => 1,4-alpha-D-glucan [periplasm]
   Genes: OMCLBPEP_04574

58. 1,4-alpha-D-glucan transport via ABC system (periplasm)
   1,4-alpha-D-glucan [periplasm] + ATP(4-) [cytosol] + H2O [cytosol] => 1,4-alpha-D-glucan [cytosol] + ADP(3-) [cytosol] + hydron [cytosol] + phosphate [cytosol]
   Genes: OMCLBPEP_04579 and OMCLBPEP_04577 and OMCLBPEP_04575 and OMCLBPEP_04578

59. LalaDgluMdapDala (pentapeptide) transport via diffusion (extracellular to periplasm)
   L-alanine-D-glutamate-meso-2,6-diaminoheptanedioate-D-alanine [extracellular space] <=> L-alanine-D-glutamate-meso-2,6-diaminoheptanedioate-D-alanine [periplasm]
   Genes: OMCLBPEP_02793 or OMCLBPEP_03498 or OMCLBPEP_03962 or OMCLBPEP_01654

60. Tetrapeptide (LalaDgluMdapDala) transport via ABC system (periplasm)
   L-alanine-D-glutamate-meso-2,6-diaminoheptanedioate-D-alanine [periplasm] + ATP(4-) [cytosol] + H2O [cytosol] => L-alanine-D-glutamate-meso-2,6-diaminoheptanedioate-D-alanine [cytosol] + ADP(3-) [cytosol] + hydron [cytosol] + phosphate [cytosol]
   Genes: (OMCLBPEP_03789 and OMCLBPEP_03793 and OMCLBPEP_03790 and OMCLBPEP_03791 and OMCLBPEP_03792) or (OMCLBPEP_01708 and OMCLBPEP_01705 and OMCLBPEP_01707 and OMCLBPEP_01706)

61. LalaDgluMdap (tripeptide) transport via diffusion (extracellular to periplasm)
   L-alanine-D-glutamate-meso-2,6-diaminoheptanedioate [extracellular space] <=> L-alanine-D-glutamate-meso-2,6-diaminoheptanedioate [periplasm]
   Genes: OMCLBPEP_02793 or OMCLBPEP_03498 or OMCLBPEP_03962 or OMCLBPEP_01654

62. Tripeptide (LalaDgluMdap) transport via ABC system (periplasm)
   L-alanine-D-glutamate-meso-2,6-diaminoheptanedioate [periplasm] + ATP(4-) [cytosol] + H2O [cytosol] => L-alanine-D-glutamate-meso-2,6-diaminoheptanedioate [cytosol] + ADP(3-) [cytosol] + hydron [cytosol] + phosphate [cytosol]
   Genes: (OMCLBPEP_03791 and OMCLBPEP_03793 and OMCLBPEP_03790 and OMCLBPEP_03880 and OMCLBPEP_03792) or (OMCLBPEP_01708 and OMCLBPEP_01705 and OMCLBPEP_01707 and OMCLBPEP_01706) or (OMCLBPEP_03791 and OMCLBPEP_03793 and OMCLBPEP_03792 and OMCLBPEP_03790 and OMCLBPEP_03789)

63. GlcNAc-anhMurNAc transport via diffusion (extracellular to periplasm)
   N-Acetyl-D-glucosamine(anhydrous)N-Acetylmuramic acid [extracellular space] <=> N-Acetyl-D-glucosamine(anhydrous)N-Acetylmuramic acid [periplasm]
   Genes: OMCLBPEP_02793 or OMCLBPEP_03498 or OMCLBPEP_03962 or OMCLBPEP_01654

64. Transport (cytoplasm to periplasm)
   Undecaprenyl phosphate-4-amino-4-deoxy-L-arabinose [cytosol] => Undecaprenyl phosphate-4-amino-4-deoxy-L-arabinose [periplasm]
   Genes: OMCLBPEP_01620 and OMCLBPEP_01621

65. 2-Acyl-sn-glycero-3-phosphoethanolamine (n-C12:0) transporter via facilitated diffusion (periplasm)
   2-Acyl-sn-glycero-3-phosphoethanolamine (n-C12:0) [periplasm] => 2-Acyl-sn-glycero-3-phosphoethanolamine (n-C12:0) [cytosol]
   Genes: OMCLBPEP_01068

66. 2-Acyl-sn-glycero-3-phosphatidate (n-C12:0) transporter via facilitated diffusion (periplasm)
   2-dodecanoyl-sn-glycerol 3-phosphate [periplasm] => 2-dodecanoyl-sn-glycerol 3-phosphate [cytosol]
   Genes: OMCLBPEP_01068

67. 2-Acyl-sn-glycero-3-phosphoglycerol (n-C18:0) transporter via facilitated diffusion (periplasm)
   2-Acyl-sn-glycero-3-phosphoglycerol (n-C18:0) [periplasm] => 2-Acyl-sn-glycero-3-phosphoglycerol (n-C18:0) [cytosol]
   Genes: OMCLBPEP_01068

68. 2-Acyl-sn-glycero-3-phosphoglycerol (n-C14:1) transporter via facilitated diffusion (periplasm)
   2-Acyl-sn-glycero-3-phosphoglycerol (n-C14:1) [periplasm] => 2-Acyl-sn-glycero-3-phosphoglycerol (n-C14:1) [cytosol]
   Genes: OMCLBPEP_01068

69. 2-Acyl-sn-glycero-3-phosphoglycerol (n-C16:1) transporter via facilitated diffusion (periplasm)
   2-Acyl-sn-glycero-3-phosphoglycerol (n-C16:1) [periplasm] => 2-Acyl-sn-glycero-3-phosphoglycerol (n-C16:1) [cytosol]
   Genes: OMCLBPEP_01068

70. 2-Acyl-sn-glycero-3-phosphoglycerol (n-C18:1) transporter via facilitated diffusion (periplasm)
   2-Acyl-sn-glycero-3-phosphoglycerol (n-C18:1) [periplasm] => 2-Acyl-sn-glycero-3-phosphoglycerol (n-C18:1) [cytosol]
   Genes: OMCLBPEP_01068

71. Phosphatidylglycerol transport via ABC system (n-C16:1, periplasm)
   ATP(4-) [cytosol] + H2O [cytosol] + Phosphatidylglycerol (dihexadec-9-enoyl, n-C16:1) [cytosol] => ADP(3-) [cytosol] + hydron [cytosol] + Phosphatidylglycerol (dihexadec-9-enoyl, n-C16:1) [periplasm] + phosphate [cytosol]
   Genes: OMCLBPEP_03483

72. Phosphatidylglycerophosphate transport via ABC system (n-C12:0, periplasm)
   ATP(4-) [cytosol] + H2O [cytosol] + Phosphatidylglycerophosphate (didodecanoyl, n-C12:0) [cytosol] => ADP(3-) [cytosol] + hydron [cytosol] + Phosphatidylglycerophosphate (didodecanoyl, n-C12:0) [periplasm] + phosphate [cytosol]
   Genes: OMCLBPEP_03483

73. Phosphatidylglycerophosphate transport via ABC system (n-C16:1, periplasm)
   ATP(4-) [cytosol] + H2O [cytosol] + Phosphatidylglycerophosphate (dihexadec-9-enoyl, n-C16:1) [cytosol] => ADP(3-) [cytosol] + hydron [cytosol] + Phosphatidylglycerophosphate (dihexadec-9-enoyl, n-C16:1) [periplasm] + phosphate [cytosol]
   Genes: OMCLBPEP_03483

74. Phosphatidylglycerophosphate transport via ABC system (n-C18:1, periplasm)
   ATP(4-) [cytosol] + H2O [cytosol] + Phosphatidylglycerophosphate (dioctadec-11-enoyl, n-C18:1) [cytosol] => ADP(3-) [cytosol] + hydron [cytosol] + Phosphatidylglycerophosphate (dioctadec-11-enoyl, n-C18:1) [periplasm] + phosphate [cytosol]
   Genes: OMCLBPEP_03483

75. Phosphatidate transport via ABC system (n-C12:0, periplasm)
   ATP(4-) [cytosol] + H2O [cytosol] + 1,2-didodecanoyl-sn-glycerol 3-phosphate [cytosol] => ADP(3-) [cytosol] + hydron [cytosol] + 1,2-didodecanoyl-sn-glycerol 3-phosphate [periplasm] + phosphate [cytosol]
   Genes: OMCLBPEP_03483

76. Phosphatidate transport via ABC system (n-C18:1, periplasm)
   ATP(4-) [cytosol] + H2O [cytosol] + 1,2-dioctadec-11-enoyl-sn-glycerol 3-phosphate [cytosol] => ADP(3-) [cytosol] + hydron [cytosol] + 1,2-dioctadec-11-enoyl-sn-glycerol 3-phosphate [periplasm] + phosphate [cytosol]
   Genes: OMCLBPEP_03483

77. 2-Acyl-sn-glycero-3-phosphoglycerol (n-C14:0) transporter via facilitated diffusion (periplasm)
   2-Acyl-sn-glycero-3-phosphoglycerol (n-C14:0) [periplasm] => 2-Acyl-sn-glycero-3-phosphoglycerol (n-C14:0) [cytosol]
   Genes: OMCLBPEP_01068

78. 2-Acyl-sn-glycero-3-phosphoglycerol (n-C16:0) transporter via facilitated diffusion (periplasm)
   2-Acyl-sn-glycero-3-phosphoglycerol (n-C16:0) [periplasm] => 2-Acyl-sn-glycero-3-phosphoglycerol (n-C16:0) [cytosol]
   Genes: OMCLBPEP_01068

79. Phosphatidylglycerol transport via ABC system (n-C16:0, periplasm)
   ATP(4-) [cytosol] + H2O [cytosol] + Phosphatidylglycerol (dihexadecanoyl, n-C16:0) [cytosol] => ADP(3-) [cytosol] + hydron [cytosol] + Phosphatidylglycerol (dihexadecanoyl, n-C16:0) [periplasm] + phosphate [cytosol]
   Genes: OMCLBPEP_03483

80. Phosphatidylglycerophosphate transport via ABC system (n-C14:0, periplasm)
   ATP(4-) [cytosol] + H2O [cytosol] + Phosphatidylglycerophosphate (ditetradecanoyl, n-C14:0) [cytosol] => ADP(3-) [cytosol] + hydron [cytosol] + Phosphatidylglycerophosphate (ditetradecanoyl, n-C14:0) [periplasm] + phosphate [cytosol]
   Genes: OMCLBPEP_03483

81. Maltohexaose transport via diffusion (extracellular to periplasm) irreversible
   Maltohexaose [extracellular space] => Maltohexaose [periplasm]
   Genes: OMCLBPEP_04574

82. Maltohexaose transport via ABC system (periplasm)
   ATP(4-) [cytosol] + H2O [cytosol] + Maltohexaose [periplasm] => ADP(3-) [cytosol] + hydron [cytosol] + Maltohexaose [cytosol] + phosphate [cytosol]
   Genes: OMCLBPEP_04577 and OMCLBPEP_04579 and OMCLBPEP_04578 and OMCLBPEP_04575

83. 2,3-diaminopropionate transport via diffusion
   2,3-diaminopropionate [extracellular space] <=> 2,3-diaminopropionate [periplasm]
   Genes: OMCLBPEP_02793 or OMCLBPEP_03498 or OMCLBPEP_03962 or OMCLBPEP_01654

84. Murein polymerizing transglycosylase
   2 undecaprenyldiphospho-N-acetyl-(N-acetylglucosaminyl)muramoyl-L-alanyl-D-gamma-glutamyl-meso-2,6-diaminopimeloyl-D-alanyl-D-alanine(4-) [cytosol] => 2 hydron [cytosol] + Two linked disacharide pentapeptide murein units (uncrosslinked, middle of chain) [periplasm] + 2 ditrans,polycis-undecaprenyl diphosphate(3-) [cytosol]
   Genes: (OMCLBPEP_03636 and OMCLBPEP_02618 and OMCLBPEP_00513) or (OMCLBPEP_00349 and OMCLBPEP_03636 and OMCLBPEP_02618) or (OMCLBPEP_01370 and OMCLBPEP_03636 and OMCLBPEP_02618) or (OMCLBPEP_02676 and OMCLBPEP_03636 and OMCLBPEP_02618)

85. Murein polymerizing transglycosylase 2 (three linked units)
   Two linked disacharide pentapeptide murein units (uncrosslinked, middle of chain) [periplasm] + undecaprenyldiphospho-N-acetyl-(N-acetylglucosaminyl)muramoyl-L-alanyl-D-gamma-glutamyl-meso-2,6-diaminopimeloyl-D-alanyl-D-alanine(4-) [cytosol] => hydron [cytosol] + Three linked disacharide pentapeptide murein units (uncrosslinked, middle of chain) [periplasm] + ditrans,polycis-undecaprenyl diphosphate(3-) [cytosol]
   Genes: (OMCLBPEP_02676 and OMCLBPEP_03636 and OMCLBPEP_02618) or (OMCLBPEP_03636 and OMCLBPEP_02618 and OMCLBPEP_00513) or (OMCLBPEP_00349 and OMCLBPEP_03636 and OMCLBPEP_02618) or (OMCLBPEP_01370 and OMCLBPEP_03636 and OMCLBPEP_02618)

86. glucose transport via diffusion (extracellular to periplasm)
   D-glucopyranose [extracellular space] <=> D-glucopyranose [periplasm]
   Genes: OMCLBPEP_02793 or OMCLBPEP_03498 or OMCLBPEP_03962 or OMCLBPEP_01654

87. Core oligosaccharide lipid A transport via ABC system (periplasm)
   ATP(4-) [cytosol] + Core oligosaccharide lipid A [cytosol] + H2O [cytosol] => ADP(3-) [cytosol] + Core oligosaccharide lipid A [periplasm] + hydron [cytosol] + phosphate [cytosol]
   Genes: OMCLBPEP_03483

88. Core oligosaccharide lipid A transport via ABC system (periplasm to extracellular)
   ATP(4-) [cytosol] + Core oligosaccharide lipid A [periplasm] + H2O [cytosol] => ADP(3-) [cytosol] + Core oligosaccharide lipid A [extracellular space] + hydron [cytosol] + phosphate [cytosol]
   Genes: OMCLBPEP_03133 and OMCLBPEP_00521 and OMCLBPEP_02381 and OMCLBPEP_00520 and OMCLBPEP_00522 and OMCLBPEP_02586 and OMCLBPEP_02380

89. Phosphatidylethanolamine transport via ABC system (n-C14:1, periplasm)
   ATP(4-) [cytosol] + H2O [cytosol] + Phosphatidylethanolamine (ditetradec-7-enoyl, n-C14:1) [cytosol] => ADP(3-) [cytosol] + hydron [cytosol] + Phosphatidylethanolamine (ditetradec-7-enoyl, n-C14:1) [periplasm] + phosphate [cytosol]
   Genes: OMCLBPEP_03483

90. Phosphatidylethanolamine transport via ABC system (n-C16:1, periplasm)
   ATP(4-) [cytosol] + H2O [cytosol] + Phosphatidylethanolamine (dihexadec-9enoyl, n-C16:1) [cytosol] => ADP(3-) [cytosol] + hydron [cytosol] + Phosphatidylethanolamine (dihexadec-9enoyl, n-C16:1) [periplasm] + phosphate [cytosol]
   Genes: OMCLBPEP_03483

91. Phosphatidylglycerol transport via ABC system (n-C14:0, periplasm)
   ATP(4-) [cytosol] + H2O [cytosol] + Phosphatidylglycerol (ditetradecanoyl, n-C14:0) [cytosol] => ADP(3-) [cytosol] + hydron [cytosol] + Phosphatidylglycerol (ditetradecanoyl, n-C14:0) [periplasm] + phosphate [cytosol]
   Genes: OMCLBPEP_03483

92. Phosphatidylglycerol transport via ABC system (n-C14:1, periplasm)
   ATP(4-) [cytosol] + H2O [cytosol] + Phosphatidylglycerol (ditetradec-7-enoyl, n-C14:1) [cytosol] => ADP(3-) [cytosol] + hydron [cytosol] + Phosphatidylglycerol (ditetradec-7-enoyl, n-C14:1) [periplasm] + phosphate [cytosol]
   Genes: OMCLBPEP_03483

93. Phosphatidylglycerol transport via ABC system (n-C18:0, periplasm)
   ATP(4-) [cytosol] + H2O [cytosol] + Phosphatidylglycerol (dioctadecanoyl, n-C18:0) [cytosol] => ADP(3-) [cytosol] + hydron [cytosol] + Phosphatidylglycerol (dioctadecanoyl, n-C18:0) [periplasm] + phosphate [cytosol]
   Genes: OMCLBPEP_03483

94. Phosphatidylglycerol transport via ABC system (n-C18:1, periplasm)
   ATP(4-) [cytosol] + H2O [cytosol] + Phosphatidylglycerol (dioctadec-11-enoyl, n-C18:1) [cytosol] => ADP(3-) [cytosol] + hydron [cytosol] + Phosphatidylglycerol (dioctadec-11-enoyl, n-C18:1) [periplasm] + phosphate [cytosol]
   Genes: OMCLBPEP_03483

95. Phosphatidylglycerophosphate transport via ABC system (n-C14:1, periplasm)
   ATP(4-) [cytosol] + H2O [cytosol] + Phosphatidylglycerophosphate (ditetradec-7-enoyl, n-C14:1) [cytosol] => ADP(3-) [cytosol] + hydron [cytosol] + Phosphatidylglycerophosphate (ditetradec-7-enoyl, n-C14:1) [periplasm] + phosphate [cytosol]
   Genes: OMCLBPEP_03483

96. Phosphatidylglycerophosphate transport via ABC system (n-C16:0, periplasm)
   ATP(4-) [cytosol] + H2O [cytosol] + Phosphatidylglycerophosphate (dihexadecanoyl, n-C16:0) [cytosol] => ADP(3-) [cytosol] + hydron [cytosol] + Phosphatidylglycerophosphate (dihexadecanoyl, n-C16:0) [periplasm] + phosphate [cytosol]
   Genes: OMCLBPEP_03483

97. Phosphatidylglycerophosphate transport via ABC system (n-C18:0, periplasm)
   ATP(4-) [cytosol] + H2O [cytosol] + Phosphatidylglycerophosphate (dioctadecanoyl, n-C18:0) [cytosol] => ADP(3-) [cytosol] + hydron [cytosol] + Phosphatidylglycerophosphate (dioctadecanoyl, n-C18:0) [periplasm] + phosphate [cytosol]
   Genes: OMCLBPEP_03483

98. Phosphatidylglycerol transport via ABC system (n-C12:0, periplasm)
   ATP(4-) [cytosol] + H2O [cytosol] + Phosphatidylglycerol (didodecanoyl, n-C12:0) [cytosol] => ADP(3-) [cytosol] + hydron [cytosol] + Phosphatidylglycerol (didodecanoyl, n-C12:0) [periplasm] + phosphate [cytosol]
   Genes: OMCLBPEP_03483

99. Phosphatidylethanolamine transport via ABC system (n-C14:0, periplasm)
   ATP(4-) [cytosol] + H2O [cytosol] + Phosphatidylethanolamine (ditetradecanoyl, n-C14:0) [cytosol] => ADP(3-) [cytosol] + hydron [cytosol] + Phosphatidylethanolamine (ditetradecanoyl, n-C14:0) [periplasm] + phosphate [cytosol]
   Genes: OMCLBPEP_03483

100. 2-Acyl-sn-glycero-3-phosphoethanolamine (n-C14:1) transporter via facilitated diffusion (periplasm)
   2-Acyl-sn-glycero-3-phosphoethanolamine (n-C14:1) [periplasm] => 2-Acyl-sn-glycero-3-phosphoethanolamine (n-C14:1) [cytosol]
   Genes: OMCLBPEP_01068

101. 2-Acyl-sn-glycero-3-phosphoethanolamine (n-C16:1) transporter via facilitated diffusion (periplasm)
   2-Acyl-sn-glycero-3-phosphoethanolamine (n-C16:1) [periplasm] => 2-Acyl-sn-glycero-3-phosphoethanolamine (n-C16:1) [cytosol]
   Genes: OMCLBPEP_01068

102. 2-Acyl-sn-glycero-3-phosphatidate (n-C16:1) transporter via facilitated diffusion (periplasm)
   2-hexadec-9-enoyl-sn-glycerol 3-phosphate [periplasm] => 2-hexadec-9-enoyl-sn-glycerol 3-phosphate [cytosol]
   Genes: OMCLBPEP_01068

103. 2-Acyl-sn-glycero-3-phosphatidate (n-C18:1) transporter via facilitated diffusion (periplasm)
   2-octadec-11-enoyl-sn-glycerol 3-phosphate [periplasm] => 2-octadec-11-enoyl-sn-glycerol 3-phosphate [cytosol]
   Genes: OMCLBPEP_01068

104. 2-Acyl-sn-glycero-3-phosphoglycerol (n-C12:0) transporter via facilitated diffusion (periplasm)
   2-Acyl-sn-glycero-3-phosphoglycerol (n-C12:0) [periplasm] => 2-Acyl-sn-glycero-3-phosphoglycerol (n-C12:0) [cytosol]
   Genes: OMCLBPEP_01068

105. Phosphatidate transport via ABC system (n-C14:1, periplasm)
   ATP(4-) [cytosol] + H2O [cytosol] + 1,2-ditetradec-7-enoyl-sn-glycerol 3-phosphate [cytosol] => ADP(3-) [cytosol] + hydron [cytosol] + 1,2-ditetradec-7-enoyl-sn-glycerol 3-phosphate [periplasm] + phosphate [cytosol]
   Genes: OMCLBPEP_03483

106. Phosphatidate transport via ABC system (n-C16:1, periplasm)
   ATP(4-) [cytosol] + H2O [cytosol] + 1,2-dihexadec-9-enoyl-sn-glycerol 3-phosphate [cytosol] => ADP(3-) [cytosol] + hydron [cytosol] + 1,2-dihexadec-9-enoyl-sn-glycerol 3-phosphate [periplasm] + phosphate [cytosol]
   Genes: OMCLBPEP_03483

107. Phosphatidate transport via ABC system (n-C18:0, periplasm)
   ATP(4-) [cytosol] + H2O [cytosol] + 1,2-dioctadecanoyl-sn-glycerol 3-phosphate [cytosol] => ADP(3-) [cytosol] + hydron [cytosol] + 1,2-dioctadecanoyl-sn-glycerol 3-phosphate [periplasm] + phosphate [cytosol]
   Genes: OMCLBPEP_03483

108. Phosphatidylethanolamine transport via ABC system (n-C12:0, periplasm)
   ATP(4-) [cytosol] + H2O [cytosol] + Phosphatidylethanolamine (didodecanoyl, n-C12:0) [cytosol] => ADP(3-) [cytosol] + hydron [cytosol] + Phosphatidylethanolamine (didodecanoyl, n-C12:0) [periplasm] + phosphate [cytosol]
   Genes: OMCLBPEP_03483

109. DsbA protein reoxidation reaction (aerobic)
   Periplasmic protein disulfide isomerase I (reduced) [periplasm] + ubiquinone-8 [cytosol] => Periplasmic protein disulfide isomerase I (oxidized) [periplasm] + ubiquinol-8 [cytosol]
   Genes: OMCLBPEP_03728 and OMCLBPEP_04764

110. Thiol:disulfide reductase (DsbC)
   Protein disulfide isomerase II (oxidized) [periplasm] + Fused thiol:disulfide interchange protein (reduced) [cytosol] => Protein disulfide isomerase II (reduced) [periplasm] + Fused thiol:disulfide interchange protein (oxidized) [cytosol]
   Genes: OMCLBPEP_00999 and OMCLBPEP_02192

111. 2-Acyl-sn-glycero-3-phosphoethanolamine (n-C18:1) transporter via facilitated diffusion (periplasm)
   2-Acyl-sn-glycero-3-phosphoethanolamine (n-C18:1) [periplasm] => 2-Acyl-sn-glycero-3-phosphoethanolamine (n-C18:1) [cytosol]
   Genes: OMCLBPEP_01068

112. 2-Acyl-sn-glycero-3-phosphatidate (n-C14:0) transporter via facilitated diffusion (periplasm)
   2-tetradecanoyl-sn-glycerol 3-phosphate [periplasm] => 2-tetradecanoyl-sn-glycerol 3-phosphate [cytosol]
   Genes: OMCLBPEP_01068

113. 2-Acyl-sn-glycero-3-phosphatidate (n-C16:0) transporter via facilitated diffusion (periplasm)
   2-hexadecanoyl-sn-glycerol 3-phosphate [periplasm] => 2-hexadecanoyl-sn-glycerol 3-phosphate [cytosol]
   Genes: OMCLBPEP_01068

114. 2-Acyl-sn-glycero-3-phosphatidate (n-C18:0) transporter via facilitated diffusion (periplasm)
   2-octadecanoyl-sn-glycerol 3-phosphate [periplasm] => 2-octadecanoyl-sn-glycerol 3-phosphate [cytosol]
   Genes: OMCLBPEP_01068

115. 2-Acyl-sn-glycero-3-phosphatidate (n-C14:1) transporter via facilitated diffusion (periplasm)
   2-tetradec-7-enoyl-sn-glycerol 3-phosphate [periplasm] => 2-tetradec-7-enoyl-sn-glycerol 3-phosphate [cytosol]
   Genes: OMCLBPEP_01068

116. Phosphatidylethanolamine transport via ABC system (n-C18:1, periplasm)
   ATP(4-) [cytosol] + H2O [cytosol] + Phosphatidylethanolamine (dioctadec-11-enoyl, n-C18:1) [cytosol] => ADP(3-) [cytosol] + hydron [cytosol] + Phosphatidylethanolamine (dioctadec-11-enoyl, n-C18:1) [periplasm] + phosphate [cytosol]
   Genes: OMCLBPEP_03483

117. Thiol:disulfide reductase (DsbG)
   Fused thiol:disulfide interchange protein (reduced) [cytosol] + Periplasmic disulfide isomerase/thiol-disulphide oxidase (oxidized) [periplasm] => Fused thiol:disulfide interchange protein (oxidized) [cytosol] + Periplasmic disulfide isomerase/thiol-disulphide oxidase (reduced) [periplasm]
   Genes: OMCLBPEP_03097 and OMCLBPEP_02192

118. Arabinose modified core oligosaccharide lipid A transport via ABC system (periplasm to extracellular)
   4-Amino-4-deoxy-L-arabinose modified core oligosaccharide lipid A [periplasm] + ATP(4-) [cytosol] + H2O [cytosol] => 4-Amino-4-deoxy-L-arabinose modified core oligosaccharide lipid A [extracellular space] + ADP(3-) [cytosol] + hydron [cytosol] + phosphate [cytosol]
   Genes: OMCLBPEP_02381 and OMCLBPEP_02380 and OMCLBPEP_00522 and OMCLBPEP_00520 and OMCLBPEP_00521 and OMCLBPEP_02586 and OMCLBPEP_03133

119. Enterobacterial common antigen (x4) core oligosaccharide lipid A transport via ABC system (periplasm to extracellular)
   ATP(4-) [cytosol] + (enterobacterial common antigen)x4 core oligosaccharide lipid A [periplasm] + H2O [cytosol] => ADP(3-) [cytosol] + (enterobacterial common antigen)x4 core oligosaccharide lipid A [extracellular space] + hydron [cytosol] + phosphate [cytosol]
   Genes: OMCLBPEP_02381 and OMCLBPEP_02380 and OMCLBPEP_00522 and OMCLBPEP_00520 and OMCLBPEP_00521 and OMCLBPEP_02586 and OMCLBPEP_03133

120. Core oligosaccharide lipid A diphosphate transport via ABC system (periplasm to extracellular)
   ATP(4-) [cytosol] + Core oligosaccharide lipid A diphosphate [periplasm] + H2O [cytosol] => ADP(3-) [cytosol] + Core oligosaccharide lipid A diphosphate [extracellular space] + hydron [cytosol] + phosphate [cytosol]
   Genes: OMCLBPEP_02381 and OMCLBPEP_02380 and OMCLBPEP_00522 and OMCLBPEP_00520 and OMCLBPEP_00521 and OMCLBPEP_02586 and OMCLBPEP_03133

121. 23dhbsz3 Fe III transport via ABC system periplasm
   ATP(4-) [cytosol] + 2-3-dihydroxybenzoylserine trimer-Fe-III [periplasm] + H2O [cytosol] => ADP(3-) [cytosol] + 2-3-dihydroxybenzoylserine trimer-Fe-III [cytosol] + hydron [cytosol] + phosphate [cytosol]
   Genes: OMCLBPEP_03080 and OMCLBPEP_03081 and OMCLBPEP_03082 and OMCLBPEP_03084

122. FAD transporter, periplasm
   FAD [cytosol] => FAD [periplasm]
   Genes: OMCLBPEP_01920

123. Transport of poly-?-1,6-N-acetyl-D-glucosamine (poly-?-1,6-N-acetyl-D-glucosamine synthase)
   Poly-?-1,6-N-acetyl-D-glucosamine [cytosol] => Poly-?-1,6-N-acetyl-D-glucosamine [periplasm]
   Genes: OMCLBPEP_03590 and OMCLBPEP_03591

124. FAD transport, outer membrane
   FAD [periplasm] <=> FAD [extracellular space]
   Genes: OMCLBPEP_02793 or OMCLBPEP_01654 or OMCLBPEP_03962 or OMCLBPEP_03498

125. 1-O-methyl-Beta-D-glucuronate via diffusion (extracellular)
   1-O-methyl-Beta-D-glucuronate [extracellular space] <=> 1-O-methyl-Beta-D-glucuronate [periplasm]
   Genes: OMCLBPEP_03962 or OMCLBPEP_02793 or OMCLBPEP_01654 or OMCLBPEP_03498

126. FMN transporter, periplasm
   FMN [cytosol] => FMN [periplasm]
   Genes: OMCLBPEP_01920

127. FMN transport, outer membrane
   FMN [periplasm] <=> FMN [extracellular space]
   Genes: OMCLBPEP_03498 or OMCLBPEP_02793 or OMCLBPEP_01654 or OMCLBPEP_03962

128. manganese transport in via permease (no H+)
   manganese(2+) [cytosol] => manganese(2+) [periplasm]
   Genes: OMCLBPEP_04437

129. O16 antigen (x4) core oligosaccharide lipid A transport via ABC system (periplasm to extracellular)
   ATP(4-) [cytosol] + H2O [cytosol] + (O16 antigen)x4 core oligosaccharide lipid A [periplasm] => ADP(3-) [cytosol] + hydron [cytosol] + (O16 antigen)x4 core oligosaccharide lipid A [extracellular space] + phosphate [cytosol]
   Genes: OMCLBPEP_02381 and OMCLBPEP_02380 and OMCLBPEP_00522 and OMCLBPEP_00520 and OMCLBPEP_00521 and OMCLBPEP_02586 and OMCLBPEP_03133

130. Phosphoethanolamine lipid A transport via ABC system (periplasm to extracellular)
   ATP(4-) [cytosol] + Phosphoethanolamine KDO(2)-lipid (A) [periplasm] + H2O [cytosol] => ADP(3-) [cytosol] + Phosphoethanolamine KDO(2)-lipid (A) [extracellular space] + hydron [cytosol] + phosphate [cytosol]
   Genes: OMCLBPEP_02381 and OMCLBPEP_02380 and OMCLBPEP_00522 and OMCLBPEP_00520 and OMCLBPEP_00521 and OMCLBPEP_02586 and OMCLBPEP_03133

131. O16 antigen (flippase, cytoplasm to periplasm)
   O16 antigen undecaprenyl diphosphate [cytosol] => O16 antigen undecaprenyl diphosphate [periplasm]
   Genes: GAP

132. Phosphoethanolamine lipid IVa transport via vector periplasm to extracellular
   1' Phosphoethanolamin lipidIVa [periplasm] => Periplasmic lipid A binding protein [periplasm] + 1' Phosphoethanolamin lipidIVa [extracellular space]
   Genes: OMCLBPEP_03993

Genes: OMCLBPEP_02793, OMCLBPEP_03498, OMCLBPEP_03962, OMCLBPEP_01654, OMCLBPEP_01463, OMCLBPEP_01464, OMCLBPEP_01462, OMCLBPEP_04701, OMCLBPEP_01461, OMCLBPEP_01665, OMCLBPEP_01668, OMCLBPEP_01666, OMCLBPEP_01664, OMCLBPEP_01667, OMCLBPEP_04051, OMCLBPEP_04052, OMCLBPEP_04050, OMCLBPEP_04049, OMCLBPEP_03772, OMCLBPEP_03775, OMCLBPEP_03774, OMCLBPEP_03773, OMCLBPEP_02679, OMCLBPEP_02680, OMCLBPEP_02678, OMCLBPEP_03081, OMCLBPEP_03084, OMCLBPEP_03082, OMCLBPEP_03080, OMCLBPEP_02312, OMCLBPEP_02310, OMCLBPEP_01470, OMCLBPEP_01469, OMCLBPEP_02311, OMCLBPEP_03668, OMCLBPEP_03798, OMCLBPEP_00710, OMCLBPEP_00709, OMCLBPEP_03075, OMCLBPEP_04574, OMCLBPEP_03483, OMCLBPEP_02128, OMCLBPEP_02129, OMCLBPEP_02130, OMCLBPEP_02131, OMCLBPEP_03791, OMCLBPEP_03793, OMCLBPEP_03790, OMCLBPEP_03880, OMCLBPEP_03792, OMCLBPEP_01708, OMCLBPEP_01705, OMCLBPEP_01707, OMCLBPEP_01706, OMCLBPEP_03789, OMCLBPEP_02944, OMCLBPEP_04577, OMCLBPEP_04579, OMCLBPEP_04578, OMCLBPEP_04575, OMCLBPEP_02726, OMCLBPEP_02727, OMCLBPEP_02725, OMCLBPEP_02677, OMCLBPEP_01468, OMCLBPEP_01457, OMCLBPEP_01620, OMCLBPEP_01621, OMCLBPEP_01068, OMCLBPEP_03373, OMCLBPEP_01731, OMCLBPEP_03636, OMCLBPEP_02618, OMCLBPEP_00513, OMCLBPEP_00349, OMCLBPEP_01370, OMCLBPEP_02676, OMCLBPEP_03728, OMCLBPEP_04764, OMCLBPEP_00999, OMCLBPEP_02192, OMCLBPEP_03097, OMCLBPEP_02381, OMCLBPEP_02380, OMCLBPEP_00522, OMCLBPEP_00520, OMCLBPEP_00521, OMCLBPEP_02586, OMCLBPEP_03133, OMCLBPEP_02973, OMCLBPEP_00684, OMCLBPEP_02972, OMCLBPEP_01425, OMCLBPEP_01920, OMCLBPEP_03590, OMCLBPEP_03591, OMCLBPEP_00560, OMCLBPEP_04225, OMCLBPEP_04437, GAP, OMCLBPEP_03993

Subsystem: Transport